# Cardiolipin Biosynthesis CL(16:0/18:1(9Z)/20:5(5Z,8Z,11Z,14Z,17Z)/18:1(9Z)) (SMP0280647)

Organism: Mus musculus
Category: Metabolite Pathway / Metabolic

## Summary
Cardiolipin (CL) is an important component of the inner mitochondrial membrane where it constitutes about 20% of the total lipid composition. It is essential for the optimal function of numerous enzymes that are involved in mitochondrial energy metabolism (Wikipedia). Cardiolipin biosynthesis occurs mainly in the mitochondria, but there also exists an alternative synthesis route for CDP-diacylglycerol that takes place in the endoplasmic reticulum. This second route may supplement this pathway. All membrane-localized enzymes are coloured dark green in the image. First, dihydroxyacetone phosphate (or glycerone phosphate) from glycolysis is used by the cytosolic enzyme glycerol-3-phosphate dehydrogenase [NAD(+)] to synthesize sn-glycerol 3-phosphate. Second, the mitochondrial outer membrane enzyme glycerol-3-phosphate acyltransferase esterifies an acyl-group to the sn-1 position of sn-glycerol 3-phosphate to form 1-acyl-sn-glycerol 3-phosphate (lysophosphatidic acid or LPA). Third, the enzyme 1-acyl-sn-glycerol-3-phosphate acyltransferase converts LPA into phosphatidic acid (PA or 1,2-diacyl-sn-glycerol 3-phosphate) by esterifying an acyl-group to the sn-2 position of the glycerol backbone. PA is then transferred to the inner mitochondrial membrane to continue cardiolipin synthesis. Fourth, magnesium-dependent phosphatidate cytidylyltransferase catalyzes the conversion of PA into CDP-diacylglycerol. Fifth, CDP-diacylglycerol--glycerol-3-phosphate 3-phosphatidyltransferase synthesizes phosphatidylglycerophosphate (PGP). Sixth, phosphatidylglycerophosphatase and protein-tyrosine phosphatase dephosphorylates PGP to form phosphatidylglycerol (PG). Last, cardiolipin synthase catalyzes the synthesis of cardiolipin by transferring a phosphatidyl group from a second CDP-diacylglycerol to PG. It requires a divalent metal cation cofactor.

## Reactions among these elements
1. Dihydroxyacetone phosphate + NADH => Glycerol 3-phosphate + NAD; catalyst: Glycerol-3-phosphate dehydrogenase [NAD(+)], cytoplasmic (Gpd1)
2. LysoPA(16:0/0:0) + Oleoyl-CoA => PA(16:0/18:1(9Z)) + Coenzyme A; catalyst: 1-Acyl-sn-glycerol-3-phosphate acyltransferase epsilon (Agpat5)
3. Cytidine triphosphate + PA(16:0/18:1(9Z)) => Pyrophosphate + CDP-DG(16:0/18:1(9Z)); catalyst: Phosphatidate cytidylyltransferase 2 (Cds2)
4. CDP-DG(16:0/18:1(9Z)) + Glycerol 3-phosphate => PGP(16:0/18:1(9Z)) + Cytidine monophosphate; catalyst: CDP-diacylglycerol--glycerol-3-phosphate 3-phosphatidyltransferase, mitochondrial (Pgs1)

## Proteins
Glycerol-3-phosphate dehydrogenase [NAD(+)], cytoplasmic (Gpd1, P13707); Glycerol-3-phosphate dehydrogenase [NAD(+)], cytoplasmic (Gpd1, Q5DTS5); 1-Acyl-sn-glycerol-3-phosphate acyltransferase epsilon (Agpat5, Q9D1E8); 1-acyl-sn-glycerol-3-phosphate acyltransferase epsilon (Agpat5, Q8CGN6); Phosphatidate cytidylyltransferase 2 (Cds2, Q99L43); Phosphatidate cytidylyltransferase 2 (Cds2, Q6NSU1); CDP-diacylglycerol--glycerol-3-phosphate 3-phosphatidyltransferase, mitochondrial (Pgs1, Q8BHF7); CDP-diacylglycerol--glycerol-3-phosphate 3-phosphatidyltransferase, mitochondrial (Pgs1, Q8R4R7); Phosphatidylglycerophosphatase and protein-tyrosine phosphatase 1 (Ptpmt1, Q66GT5); Phosphatidylglycerophosphatase and protein-tyrosine phosphatase 1 (Ptpmt1, Q9D622); Glycerol-3-phosphate acyltransferase; Cardiolipin synthase

## Genes in the diagram
Gpam, Crls1

## Metabolites
CDP-DG(16:0/18:1(9Z)); Coenzyme A; Cytidine monophosphate; Cytidine triphosphate; Dihydroxyacetone phosphate; Glycerol 3-phosphate; Hydrogen Ion; LysoPA(16:0/0:0); NAD; NADH; Oleoyl-CoA; PA(16:0/18:1(9Z)); PG(16:0/16:0); PGP(16:0/18:1(9Z)); Phosphate; Pyrophosphate; Water

## References
PMID 3027100, PMID 3755721, PMID 3015943, PMID 1721057, PMID 16682971, PMID 16141072